One subsystem of AGORA2 Escherichia coli MP021566 1, a genome-scale metabolic model of Escherichia coli MP021566 1, version 2.01: 17 reactions and 33 genes.

- 2-Hydroxybutyrate + NAD+ <=> 2-Oxobutanoate + H+ + NADH in the cytosol. 2-Hydroxybutyrate:NAD+ Oxidoreductase (EC 1.1.1.27), encoded by ECMP0215661_RS02630.
- 2-Oxobutanoate + CoA => Formate + Propanoyl-CoA in the cytosol. 2-Oxobutanoate formate lyase (EC 2.3.1.54), encoded by (ECMP0215661_RS04830 or ECMP0215661_RS26630 or ECMP0215661_RS00630 or ECMP0215661_RS16630) or ECMP0215661_RS04830.
- H2O + Oxaloacetate + Propanoyl-CoA => 2-methylcitrate(3-) + CoA + H+ in the cytosol. 2-Methylcitrate Synthase (EC 2.3.3.5), encoded by (ECMP0215661_RS19085 or WP_001285927.1) or ECMP0215661_RS22575.
- 2-methylcitrate(3-) => (Z)-but-2-ene-1,2,3-tricarboxylate + H2O in the cytosol. 2-methylcitrate dehydratase (EC 4.2.1.79), encoded by WP_001275859.1 or ECMP0215661_RS19080.
- (Z)-but-2-ene-1,2,3-tricarboxylate + H2O => (2S,3R)-3-hydroxybutane-1,2,3-tricarboxylate in the cytosol. 2-methylisocitrate dehydratase (EC 4.2.1.99), no gene assigned.
- (2S,3R)-3-hydroxybutane-1,2,3-tricarboxylate <=> Pyruvate + Succinate in the cytosol. methylisocitrate lyase (EC 4.1.3.30), encoded by WP_000052195.1 or ECMP0215661_RS19090.
- Malonyl-CoA + Pyruvate <=> Acetyl-CoA + Oxaloacetate in the cytosol. Malonyl CoA pyruvate carboxytransferase, encoded by ECMP0215661_RS21275.
- (S)-methylmalonyl-CoA(5-) + Pyruvate <=> Oxaloacetate + Propanoyl-CoA in the cytosol. S 2 Methyl 3 oxopropanoyl CoA pyruvate carboxyltransferase, encoded by ECMP0215661_RS21275.
- choloyl-CoA(4-) + Propanoyl-CoA <=> 3alpha,7alpha,12alpha-trihydroxy-24-oxo-5beta-cholestan-26-oyl-CoA(4-) + CoA in the cytosol. Propanoyl-CoA:acetyl-CoA C-acyltransferase, encoded by ECMP0215661_RS19040 or WP_001335915.1.
- phosphate + Propanoyl-CoA => CoA + Propanoyl phosphate in the cytosol. Phosphate acetyltransferase (EC 2.3.1.8), encoded by WP_000086722.1 or ECMP0215661_RS08910 or WP_000582970.1.
- ADP + Propanoyl phosphate <=> ATP + Propionate in the cytosol. Propionate kinase (EC 2.7.2.1), encoded by (ECMP0215661_RS08915 or WP_000095707.1 or ECMP0215661_RS04825) or (ECMP0215661_RS04825 or WP_001295545.1) or (ECMP0215661_RS04825 or WP_001295545.1).
- ATP + CoA + Propionate => ADP + phosphate + Propanoyl-CoA in the cytosol. Acetate Coenzyme A Ligase (ADP-Forming) (EC 6.2.1.13), encoded by (ECMP0215661_RS19075 or WP_000010300.1) and (ECMP0215661_RS22300 or WP_001750993.1).
- ATP + CoA + Propionate => AMP + Propanoyl-CoA + Diphosphate in the cytosol. Acetyl Coenzyme A Synthase (Propionate) (EC 6.2.1.17), encoded by WP_000010300.1 or ECMP0215661_RS19075.
- 3-hydroxypropionate + NAD+ <=> H+ + 3-oxopropanoate + NADH in the cytosol. 3-Hydroxypropionate Dehydrogenase (EC 1.1.1.59), encoded by ECMP0215661_RS13280.
- CoA + 3-oxopropanoate + NADP+ <=> H+ + Malonyl-CoA + NADPH in the cytosol. 3-Oxopropanoate:NADP+ oxidoreductase (decarboxylating, CoA-acetylating), encoded by ECMP0215661_RS03535 or WP_000799956.1.
- Acetoacetate + ATP + CoA => Acetoacetyl-CoA + AMP + Diphosphate in the cytosol. Acetoacetyl Coenzyme A:Acetate Coa-Transferase (EC 6.2.1.16), encoded by (WP_001295492.1 or ECMP0215661_RS11490) and unknown gene.
- Succinyl-CoA <=> (R)-methylmalonyl-CoA(5-) in the cytosol. Methylmalonyl-CoA mutase (EC 5.4.99.2), encoded by ECMP0215661_RS05930 or WP_000073261.1.

Subsystem: Propanoate metabolism